Alternate Carbon, Ascorbate and Aldarate Metabolism in an organism or community that the file does not name
Subsystem of 1080 (emmaatlls/git_repository_emma), a genome-scale metabolic model of an organism or community that the file does not name. It holds 5 reactions and 3 genes.
The model file names no subsystems; reactions are grouped by the subsystem or pathway that their identifiers have in BiGG, VMH, KEGG or MetaCyc, so a group may be only a fragment of its pathway.

reaction | equation | compartment | EC | gene rule | PMID
5DH4DGLCD: 5 dehydro 4 deoxyglucarate dehydratase   decarboxylating | 5-Dehydro-4-deoxy-D-glucarate + H+ => 2 5 Dioxopentanoate + CO2 + H2O | cytosol | - | NOCFIE_03181 | -
DOPDH: Ketoglutarate semialdehyde dehydrogenase | 2 5 Dioxopentanoate + H2O + NADP+ <=> 2-Oxoglutarate + 2 H+ + NADPH | cytosol | - | - | -
DKGLCNR3: 2 5 diketo D gluconate reductase | 2,5-diketo-D-gluconate + H+ + NADPH => 2-Dehydro-D-gluconate + NADP+ | cytosol | - | NOCFIE_00349 | -
GALURDH: Galacturonate dehydrogenase | D-Galacturonate + H2O + NAD+ <=> D-Galactarate + 2 H+ + NADH | cytosol | - | NOCFIE_03186 | -
GLCURDH: Glucoronate dehydrogenase | D-Glucuronate + H2O + NAD+ <=> D-Glucarate + 2 H+ + NADH | cytosol | - | NOCFIE_03186 | -

Genes: NOCFIE_03181, NOCFIE_00349, NOCFIE_03186